2014_05_05_model (marichards/methanococcus): Pyrimidine metabolism
Organism: Methanococcus maripaludis S2
28 reactions and 24 genes.
The model file names no subsystems; reactions are grouped by the subsystem or pathway that their identifiers have in BiGG, VMH, KEGG or MetaCyc, so a group may be only a fragment of its pathway.

reaction | equation | compartment | EC | gene rule | PMID
rxn01678_c0: ATP:nucleoside-diphosphate phosphatransferase | ATP + dUDP ⇌ ADP + dUTP | cytosol | 2.7.4.6 | fig|267377.1.peg.283 | -
rxn01519_c0: dUTP nucleotidohydrolase | H2O + dUTP → PPi + dUMP | cytosol | 3.6.1.19, 3.6.1.23 | fig|267377.1.peg.1075 | -
rxn01520_c0: 5,10-Methylenetetrahydrofolate:dUMP C-methyltransferase | dUMP + 5-10-Methylenetetrahydrofolate → dTMP + Dihydrofolate | cytosol | 2.1.1.45 | fig|267377.1.peg.1379 or fig|267377.1.peg.986 | -
rxn01513_c0: ATP:dTMP phosphotransferase | ATP + dTMP ⇌ ADP + dTDP | cytosol | 2.7.4.12, 2.7.4.13, 2.7.4.9 | fig|267377.1.peg.1034 | -
rxn01512_c0: ATP:nucleoside-diphosphate phosphatransferase | ATP + dTDP ⇌ ADP + TTP | cytosol | 2.7.4.6 | fig|267377.1.peg.283 | -
rxn00717_c0: Cytosine aminohydrolase | H + H2O + Cytosine → NH3 + Uracil | cytosol | 3.5.4.1 | fig|267377.1.peg.869 | -
rxn00711_c0: UMP:pyrophosphate phosphoribosyltransferase | Uracil + PRPP → PPi + UMP | cytosol | 2.4.2.9 | unknown gene and fig|267377.1.peg.680 | -
rxn00119_c0: ATP:nucleoside-phosphate phosphotransferase | ATP + UMP → ADP + UDP | cytosol | 2.7.4.14, 2.7.4.22, 2.7.4.4 | fig|267377.1.peg.385 | -
rxn00776_c0: Uracil hydro-lyase (adding D-ribose 5-phosphate) | ribose-5-phosphate + Uracil → H2O + Pseudouridine_5'-phosphate | cytosol | 3.2.-.-, 4.2.1.70 | unknown gene and fig|267377.1.peg.268 | -
rxn00117_c0: ATP:nucleoside-diphosphate phosphatransferase | ATP + UDP ⇌ ADP + UTP | cytosol | 2.7.4.6 | fig|267377.1.peg.283 | -
rxn00410_c0: UTP:ammonia ligase(ADP-forming) | ATP + NH3 + UTP ⇌ 2 H + Phosphate + ADP + CTP | cytosol | 6.3.4.2 | fig|267377.1.peg.893 | -
rxn00409_c0: ATP:nucleoside-diphosphate phosphatransferase | ATP + CDP ⇌ ADP + CTP | cytosol | 2.7.4.6 | fig|267377.1.peg.283 | -
rxn05235_c0: Ribonucleotide reductase: CTP | Reduced thioredoxin + CTP → Oxidized thioredoxin + H2O + dCTP | cytosol | 1.17.4.2 | fig|267377.1.peg.227 | -
rxn01673_c0: ATP:nucleoside-diphosphate phosphatransferase | ATP + dCDP ⇌ ADP + dCTP | cytosol | 2.7.4.6 | fig|267377.1.peg.283 | -
rxn05289_c0: TRDR | H + Oxidized thioredoxin + NADPH ⇌ Reduced thioredoxin + NADP | cytosol | 1.6.4.5, 1.8.1.9 | fig|267377.1.peg.959 | -
rxn05236_c0: Ribonucleotide reductase: UTP | Reduced thioredoxin + UTP → Oxidized thioredoxin + H2O + dUTP | cytosol | 1.17.4.2 | fig|267377.1.peg.227 | -
rxn00412_c0: UTP:ammonia ligase(ADP-forming) | H2O + ATP + L-Glutamine + UTP → 2 H + Phosphate + ADP + CTP + L-Glutamate | cytosol | 6.3.4.2 | fig|267377.1.peg.893 | -
rxn00714_c0: P1,P4-Bis(5'-nucleosyl)-tetraphosphate nucleotidohydrolase | H2O + UppppU → UMP + UTP | cytosol | 3.6.1.17 | fig|267377.1.peg.331 | -
rxn01219_c0: ATP:CMP phosphotransferase | ATP + dCMP ⇌ ADP + dCDP | cytosol | 2.7.4.14, 2.7.4.25 | fig|267377.1.peg.626 | -
rxn01360_c0: (S)-Dihydroorotate:oxygen oxidoreductase | S-Dihydroorotate + O2 → H2O2 + Orotate | cytosol | 1.3.3.1, 1.3.98.1 | fig|267377.1.peg.439 and fig|267377.1.peg.919 | -
rxn01362_c0: Orotidine-5'-phosphate:pyrophosphate phosphoribosyltransferase | PRPP + Orotate → PPi + Orotidylic_acid | cytosol | 2.4.2.10 | fig|267377.1.peg.79 or fig|267377.1.peg.1492 | -
rxn00710_c0: Orotidine-5'-phosphate carboxy-lyase | H + Orotidylic_acid → CO2 + UMP | cytosol | 4.1.1.23 | fig|267377.1.peg.602 | -
rxn00364_c0: ATP:CMP phosphotransferase | ATP + CMP ⇌ ADP + CDP | cytosol | 2.7.4.14, 2.7.4.25 | fig|267377.1.peg.626 | -
rxn01025_c0: 5-Methylcytosine aminohydrolase | H + H2O + 5-Methylcytosine → NH3 + Thymine | cytosol | 3.5.4.1 | fig|267377.1.peg.869 | -
rxn01465_c0: (S)-Dihydroorotate amidohydrolase | H2O + S-Dihydroorotate ⇌ H + N-Carbamoyl-L-aspartate | cytosol | 3.5.2.3 | fig|267377.1.peg.1009 | -
rxn00414_c0: Carbon-dioxide:L-glutamine amido-ligase (ADP-forming, | H2O + 2 ATP + H2CO3 + L-Glutamine → H + Phosphate + 2 ADP + L-Glutamate + Carbamoylphosphate | cytosol | 6.3.5.5 | fig|267377.1.peg.1589 and fig|267377.1.peg.1013 | -
rxn01018_c0: Carbamoyl-phosphate:L-aspartate carbamoyltransferase | L-Aspartate + Carbamoylphosphate → 2 H + Phosphate + N-Carbamoyl-L-aspartate | cytosol | 2.1.3.2 | fig|267377.1.peg.1104 or fig|267377.1.peg.1659 | -
rxn00707_c0: ITP:cytidine 5'-phosphotransferase | ITP + Cytidine ⇌ CMP + IDP | cytosol | 2.7.1.48 | fig|267377.1.peg.626 | -